Sphingomonas_sp__Leaf34_SEED_model (roschlec/phdproject): Tryptophan metabolism
Organism: Sphingomonas sp. Leaf34
8 reactions and 10 genes.
The model file names no subsystems; reactions are grouped by the subsystem or pathway that their identifiers have in BiGG, VMH, KEGG or MetaCyc, so a group may be only a fragment of its pathway.

- CO2 + 5-Hydroxykynurenamine ⇌ H+ + 5-Hydroxykynurenine in the cytosol_0. 5-Hydroxykynurenamine decarboxy-lyase (EC 4.1.1.28), encoded by fig|1736216.4.peg.3437.
- H2O + 3-Hydroxy-L-kynurenine → L-Alanine + H+ + 3-Hydroxyanthranilate in the cytosol_0. 3-Hydroxy-L-kynurenine hydrolase (EC 3.7.1.3), encoded by fig|1736216.4.peg.134.
- 4 O2 + 2 3-Hydroxyanthranilate ⇌ 2 H2O2 + 2 H+ + 2 O2- + Cinnavalininate in the cytosol_0. Hydorogen-peroxide:hydrogen-peroxide oxidoreductase (EC 1.11.1.21, 1.11.1.6), encoded by fig|1736216.4.peg.1598 or fig|1736216.4.peg.1599 or fig|1736216.4.peg.303 or fig|1736216.4.peg.2390 or fig|1736216.4.peg.1445 or fig|1736216.4.peg.6.
- L-Tryptophan + H+ → CO2 + Tryptamine in the cytosol_0. L-Tryptophan decarboxy-lyase (EC 4.1.1.105, 4.1.1.28), encoded by fig|1736216.4.peg.3437.
- H2O + NADP + 5-(2'-Formylethyl)-4,6-dihydroxypicolinate ⇌ NADPH + 2 H+ + 5-(2'-Carboxyethyl)-4,6-dihydroxypicolinate in the cytosol_0. rxn03366 (EC 1.2.1.-), encoded by fig|1736216.4.peg.1790.
- H2O + NAD + 5-(2'-Formylethyl)-4,6-dihydroxypicolinate ⇌ NADH + 2 H+ + 5-(2'-Carboxyethyl)-4,6-dihydroxypicolinate in the cytosol_0. rxn03365 (EC 1.2.1.-), encoded by fig|1736216.4.peg.1790.
- H+ + 5-Hydroxy-L-tryptophan ⇌ CO2 + Serotonin in the cytosol_0. 5-Hydroxy-L-tryptophan decarboxy-lyase (EC 4.1.1.28), encoded by fig|1736216.4.peg.3437.
- H2O + Indole-3-acetamide → NH3 + Indoleacetate in the cytosol_0. Indole-3-acetamide amidohydrolase (EC 3.5.1.4), encoded by fig|1736216.4.peg.2311.

Genes: fig|1736216.4.peg.1598, fig|1736216.4.peg.1599, fig|1736216.4.peg.303, fig|1736216.4.peg.2390, fig|1736216.4.peg.1445, fig|1736216.4.peg.6, fig|1736216.4.peg.3437, fig|1736216.4.peg.134, fig|1736216.4.peg.1790, fig|1736216.4.peg.2311